A KEGG organism pathway
Organism: Collimonas fungivorans (Prokaryotes > Bacteria > Betaproteobacteria > Collimonas) (part 8 of 8)
The steps and any description are KEGG's general ones. This genome's genes are matched to them by orthology.

[Further reactions]
Peptide <=> L-Proline. Peptide + H2O <=> L-Proline + Peptide (R00135, EC 3.4.11.5). Catalysed by proline iminopeptidase: pip (CFU_0135).
(R)-Malate <=> Pyruvate. (R)-Malate + NAD+ <=> Pyruvate + CO2 + NADH + H+ (R00215, EC 1.1.1.83). Catalysed by tartrate dehydrogenase/decarboxylase / D-malate dehydrogenase: ttuC (CFU_0314).
4-Hydroxy-2-oxoglutarate <=> Glyoxylate. 4-Hydroxy-2-oxoglutarate <=> Pyruvate + Glyoxylate (R00470, EC 4.1.3.42). Catalysed by 2-dehydro-3-deoxyphosphogluconate aldolase / (4S)-4-hydroxy-2-oxoglutarate aldolase: eda.
L-Asparagine <=> L-Aspartate. L-Asparagine + H2O <=> L-Aspartate + Ammonia (R00485, EC 3.5.1.1). Catalysed by L-asparaginase: aspG (CFU_4432); L-asparaginase / beta-aspartyl-peptidase: ansA (CFU_0597).
Formamide <=> Ammonia. Formamide + H2O <=> Formate + Ammonia (R00524, EC 3.5.1.49). Catalysed by formamidase: fmdA (CFU_2924).
ITP <=> IMP. ITP + H2O <=> IMP + Diphosphate (R00720, EC 3.6.1.66). Catalysed by XTP/dITP diphosphohydrolase: rdgB.
ITP <=> IDP. ATP + IDP <=> ADP + ITP (R00722, EC 2.7.4.6). Catalysed by nucleoside-diphosphate kinase: ndk.
Ethanol <=> Acetaldehyde. Ethanol + NAD+ <=> Acetaldehyde + NADH + H+ (R00754, EC 1.1.1.1). Catalysed by alcohol dehydrogenase: CFU_3297; S-(hydroxymethyl)glutathione dehydrogenase / alcohol dehydrogenase: Alcohol dehydrogenase class III.
Mannitol <=> D-Fructose. Mannitol + NAD+ <=> D-Fructose + NADH + H+ (R00868, EC 1.1.1.11). Catalysed by D-arabinitol 4-dehydrogenase: dalD (CFU_1097).
D-Ribose <=> D-Ribose 5-phosphate. ATP + D-Ribose <=> ADP + D-Ribose 5-phosphate (R01051, EC 2.7.1.15). Catalysed by ribokinase: rbsK (CFU_2192), rbsK2 (CFU_4098), rbsK3 (CFU_4324).
ADP-ribose <=> D-Ribose 5-phosphate. ADP-ribose + H2O <=> AMP + D-Ribose 5-phosphate (R01054, EC 3.6.1.13, 3.6.1.-). Catalysed by ADP-ribose diphosphatase: CFU_1606.
O-Acetyl-L-homoserine <=> L-Homocysteine. O-Acetyl-L-homoserine + Hydrogen sulfide <=> L-Homocysteine + Acetate (R01287, EC 2.5.1.49). Catalysed by O-acetylhomoserine (thiol)-lyase: CFU_1880, CFU_2910.
Acyl-[acyl-carrier protein] <=> trans-2,3-Dehydroacyl-[acyl-carrier protein]. Acyl-[acyl-carrier protein] + NADP+ <=> trans-2,3-Dehydroacyl-[acyl-carrier protein] + NADPH + H+ (R01404, EC 1.3.1.10). Catalysed by enoyl-[acyl-carrier protein] reductase I: fabI.
D-Xylose <=> D-Xylonolactone. D-Xylose + NAD+ <=> D-Xylonolactone + NADH + H+ (R01429, EC 1.1.1.175). Catalysed by D-xylose 1-dehydrogenase: CFU_1309.
D-Xylose <=> D-Xylulose (R01432, EC 5.3.1.5). Catalysed by xylose isomerase: xylA.
Cob(I)alamin <=> Cobamide coenzyme. ATP + Cob(I)alamin <=> Triphosphate + Cobamide coenzyme (R01492, EC 2.5.1.17). Catalysed by cob(I)alamin adenosyltransferase: CFU_0736.
Deoxycytidine <=> dCMP. dCMP + H2O <=> Deoxycytidine + Orthophosphate (R01664, EC 3.1.3.5). Catalysed by 5'-nucleotidase: CFU_0848, ushA; 5'/3'-nucleotidase: surE.
Pyridoxal <=> Pyridoxine. Pyridoxine + NADP+ <=> Pyridoxal + NADPH + H+ (R01708, EC 1.1.1.65). Catalysed by pyridoxine 4-dehydrogenase: ydbC (CFU_3681).
Pyridoxal <=> Pyridoxamine. Pyridoxamine + H2O + Oxygen <=> Pyridoxal + Ammonia + Hydrogen peroxide (R01710, EC 1.4.3.5). Catalysed by pyridoxamine 5'-phosphate oxidase: pdxH.
Pyridoxal <=> Pyridoxine. Pyridoxine + Oxygen <=> Pyridoxal + Hydrogen peroxide (R01711, EC 1.4.3.5). Catalysed by pyridoxamine 5'-phosphate oxidase: pdxH.
(R)-S-Lactoylglutathione <=> (R)-Lactate. (R)-S-Lactoylglutathione + H2O <=> Glutathione + (R)-Lactate (R01736, EC 3.1.2.6). Catalysed by hydroxyacylglutathione hydrolase: CFU_1465.
2-Keto-D-gluconic acid <=> D-Gluconic acid. D-Gluconic acid + NADP+ <=> 2-Keto-D-gluconic acid + NADPH + H+ (R01739, EC 1.1.1.215). Catalysed by glyoxylate/hydroxypyruvate/2-ketogluconate reductase: CFU_3055.
O-Acetyl-L-homoserine <=> L-Homoserine. Acetyl-CoA + L-Homoserine <=> CoA + O-Acetyl-L-homoserine (R01776, EC 2.3.1.31). Catalysed by homoserine O-acetyltransferase/O-succinyltransferase: metA, metX.
D-Glucosamine <=> D-Glucosamine 6-phosphate. ATP + D-Glucosamine <=> ADP + D-Glucosamine 6-phosphate (R01961, EC 2.7.1.8). Catalysed by glucosamine kinase: nagK2 (CFU_2609), nagK1 (CFU_2985).
O-Acetyl-L-homoserine <=> L-Homocysteine. O-Acetyl-L-homoserine + Thiosulfate + Thioredoxin + H+ <=> L-Homocysteine + Sulfite + Thioredoxin disulfide + Acetate (R02026). Catalysed by O-acetylhomoserine (thiol)-lyase: CFU_1880, CFU_2910.
Imidazole-4-acetaldehyde <=> Imidazole-4-acetate. Imidazole-4-acetaldehyde + NAD+ + H2O <=> Imidazole-4-acetate + NADH + H+ (R04065, EC 1.2.1.3). Catalysed by aldehyde dehydrogenase (NAD+): CFU_0325, CFU_2195, alkH.
Arachidonate <=> Phosphatidylcholine. Phosphatidylcholine + H2O <=> 1-Acyl-sn-glycero-3-phosphocholine + Arachidonate (R01317, EC 3.1.1.4). Catalysed by phospholipase A1/A2: pldA.
Nicotinamide-beta-riboside <=> Nicotinamide D-ribonucleotide. Nicotinamide D-ribonucleotide + H2O <=> Nicotinamide-beta-riboside + Orthophosphate (R02323, EC 3.1.3.5). Catalysed by 5'-nucleotidase: CFU_0848, ushA; 5'/3'-nucleotidase: surE.
Nicotinamide D-ribonucleotide <=> NAD+. ATP + Nicotinamide D-ribonucleotide <=> Diphosphate + NAD+ (R00137, EC 2.7.7.18). Catalysed by nicotinate-nucleotide adenylyltransferase: nadD.
Nicotinamide D-ribonucleotide <=> Nicotinate D-ribonucleotide. Nicotinamide D-ribonucleotide + H2O <=> Nicotinate D-ribonucleotide + Ammonia (R02322, EC 3.5.1.42). Catalysed by nicotinamide-nucleotide amidase: cinA (CFU_3698).
2,4-Diketo-3-deoxy-L-fuconate <=> (S)-Lactate. 2,4-Diketo-3-deoxy-L-fuconate + H2O <=> (S)-Lactate + Pyruvate (R10691, EC 3.7.1.26). Catalysed by 2,4-didehydro-3-deoxy-L-rhamnonate hydrolase: CFU_2099.
Deoxyuridine <=> dUMP. dUMP + H2O <=> Deoxyuridine + Orthophosphate (R02102, EC 3.1.3.5). Catalysed by 5'-nucleotidase: CFU_0848, ushA; 5'/3'-nucleotidase: surE.
(R)-Lactaldehyde <=> Methylglyoxal. (R)-Lactaldehyde + NAD+ <=> Methylglyoxal + NADH + H+ (R02527, EC 1.1.1.79). Catalysed by glyoxylate/hydroxypyruvate reductase: CFU_0316, ycdW.
(R)-S-Lactoylglutathione <=> Methylglyoxal. (R)-S-Lactoylglutathione <=> Glutathione + Methylglyoxal (R02530, EC 4.4.1.5). Catalysed by lactoylglutathione lyase: gloA (CFU_3621).
beta-D-Fructose 6-phosphate <=> alpha-D-Glucose 6-phosphate. alpha-D-Glucose 6-phosphate <=> beta-D-Fructose 6-phosphate (R02740, EC 5.3.1.9). Catalysed by glucose-6-phosphate isomerase: pgi1.
2-Deoxy-D-ribose 5-phosphate <=> D-Glyceraldehyde 3-phosphate. 2-Deoxy-D-ribose 5-phosphate <=> D-Glyceraldehyde 3-phosphate + Acetaldehyde (R01066, EC 4.1.2.4). Catalysed by deoxyribose-phosphate aldolase: deoC (CFU_2196).
2-Deoxy-D-ribose 5-phosphate <=> Deoxyribose. 2-Deoxy-D-ribose 5-phosphate + ADP <=> Deoxyribose + ATP (R02750, EC 2.7.1.15). Catalysed by ribokinase: rbsK, rbsK2, rbsK3.
3-Oxoacyl-[acyl-carrier protein] <=> (3R)-3-Hydroxyacyl-[acyl-carrier protein]. (3R)-3-Hydroxyacyl-[acyl-carrier protein] + NADP+ <=> 3-Oxoacyl-[acyl-carrier protein] + NADPH + H+ (R02767, EC 1.1.1.100). Catalysed by 3-oxoacyl-[acyl-carrier protein] reductase: CFU_0106, CFU_0364, CFU_1903, CFU_2216, fabG, CFU_3459.
(3R)-3-Hydroxyacyl-[acyl-carrier protein] <=> trans-2,3-Dehydroacyl-[acyl-carrier protein]. (3R)-3-Hydroxyacyl-[acyl-carrier protein] <=> trans-2,3-Dehydroacyl-[acyl-carrier protein] + H2O (R10208, EC 4.2.1.59). Catalysed by 3-hydroxyacyl-[acyl-carrier-protein] dehydratase: fabZ.
UDP-N-acetylmuramoyl-L-alanine <=> UDP-N-acetylmuramoyl-L-alanyl-D-glutamate. ATP + UDP-N-acetylmuramoyl-L-alanine + D-Glutamate <=> ADP + Orthophosphate + UDP-N-acetylmuramoyl-L-alanyl-D-glutamate (R02783, EC 6.3.2.9). Catalysed by UDP-N-acetylmuramoylalanine--D-glutamate ligase: murD (CFU_3944).
UDP-N-acetylmuramoyl-L-alanyl-gamma-D-glutamyl-L-lysine <=> UDPMurNAc(oyl-L-Ala-D-gamma-Glu-L-Lys-D-Ala-D-Ala). ATP + UDP-N-acetylmuramoyl-L-alanyl-gamma-D-glutamyl-L-lysine + D-Alanyl-D-alanine <=> ADP + Orthophosphate + UDPMurNAc(oyl-L-Ala-D-gamma-Glu-L-Lys-D-Ala-D-Ala) (R04573, EC 6.3.2.10). Catalysed by UDP-N-acetylmuramoyl-tripeptide--D-alanyl-D-alanine ligase: murF.
UDPMurNAc(oyl-L-Ala-D-gamma-Glu-L-Lys-D-Ala-D-Ala) <=> MurAc(oyl-L-Ala-D-gamma-Glu-L-Lys-D-Ala-D-Ala)-diphospho-undecaprenol. UDPMurNAc(oyl-L-Ala-D-gamma-Glu-L-Lys-D-Ala-D-Ala) + di-trans,poly-cis-Undecaprenyl phosphate <=> UMP + MurAc(oyl-L-Ala-D-gamma-Glu-L-Lys-D-Ala-D-Ala)-diphospho-undecaprenol (R05629, EC 2.7.8.13). Catalysed by phospho-N-acetylmuramoyl-pentapeptide-transferase: mraY.
MurAc(oyl-L-Ala-D-gamma-Glu-L-Lys-D-Ala-D-Ala)-diphospho-undecaprenol <=> Undecaprenyl-diphospho-N-acetylmuramoyl-(N-acetylglucosamine)-L-alanyl-gamma-D-glutamyl-L-lysyl-D-alanyl-D-alanine. MurAc(oyl-L-Ala-D-gamma-Glu-L-Lys-D-Ala-D-Ala)-diphospho-undecaprenol + UDP-N-acetyl-alpha-D-glucosamine <=> Undecaprenyl-diphospho-N-acetylmuramoyl-(N-acetylglucosamine)-L-alanyl-gamma-D-glutamyl-L-lysyl-D-alanyl-D-alanine + UDP (R05662, EC 2.4.1.227). Catalysed by UDP-N-acetylglucosamine--N-acetylmuramyl-(pentapeptide) pyrophosphoryl-undecaprenol N-acetylglucosamine transferase: murG.
XTP <=> Xanthosine 5'-phosphate. XTP + H2O <=> Xanthosine 5'-phosphate + Diphosphate (R02720, EC 3.6.1.66). Catalysed by XTP/dITP diphosphohydrolase: rdgB.
Pantetheine <=> Pantetheine 4'-phosphate. ATP + Pantetheine <=> ADP + Pantetheine 4'-phosphate (R02971, EC 2.7.1.33). Catalysed by type III pantothenate kinase: CFU_4204.
UDP-N-acetylmuramoyl-L-alanine <=> UDP-N-acetylmuramate. ATP + UDP-N-acetylmuramate + L-Alanine <=> ADP + Orthophosphate + UDP-N-acetylmuramoyl-L-alanine (R03193, EC 6.3.2.8). Catalysed by UDP-N-acetylmuramate--alanine ligase: murC (CFU_3941).
4-Trimethylammoniobutanal <=> 4-Trimethylammoniobutanoate. 4-Trimethylammoniobutanal + NAD+ + H2O <=> 4-Trimethylammoniobutanoate + NADH + H+ (R03283, EC 1.2.1.3). Catalysed by aldehyde dehydrogenase (NAD+): CFU_0325, CFU_2195, alkH.
2-Carboxy-2,5-dihydro-5-oxofuran-2-acetate <=> 3-Carboxy-cis,cis-muconate (R03307, EC 5.5.1.2). Catalysed by 3-carboxy-cis,cis-muconate cycloisomerase: pcaB (CFU_2077).
3-Carboxy-cis,cis-muconate <=> 3,4-Dihydroxybenzoate. 3,4-Dihydroxybenzoate + Oxygen <=> 3-Carboxy-cis,cis-muconate (R01631, EC 1.13.11.3). Catalysed by protocatechuate 3,4-dioxygenase, alpha subunit: pcaG (CFU_2078); protocatechuate 3,4-dioxygenase, beta subunit: pcaH (CFU_2079).
2-Carboxy-2,5-dihydro-5-oxofuran-2-acetate <=> 2-Oxo-2,3-dihydrofuran-5-acetate. 2-Carboxy-2,5-dihydro-5-oxofuran-2-acetate <=> 2-Oxo-2,3-dihydrofuran-5-acetate + CO2 (R03470, EC 4.1.1.44). Catalysed by 4-carboxymuconolactone decarboxylase: CFU_1531, CFU_3002.
2',3'-Cyclic AMP <=> 3'-AMP. 2',3'-Cyclic AMP + H2O <=> 3'-AMP (R03537, EC 3.1.4.16). Catalysed by 2',3'-cyclic-nucleotide 2'-phosphodiesterase / 3'-nucleotidase: cpdB (CFU_0034).
3'-AMP <=> Adenosine. 3'-AMP + H2O <=> Adenosine + Orthophosphate (R01562, EC 3.1.3.6). Catalysed by 2',3'-cyclic-nucleotide 2'-phosphodiesterase / 3'-nucleotidase: cpdB; 5'/3'-nucleotidase: surE.
2',3'-Cyclic UMP <=> 3'-UMP. 2',3'-Cyclic UMP + H2O <=> 3'-UMP (R03538, EC 3.1.4.16). Catalysed by 2',3'-cyclic-nucleotide 2'-phosphodiesterase / 3'-nucleotidase: cpdB.
3'-UMP <=> Uridine. 3'-UMP + H2O <=> Uridine + Orthophosphate (R01877, EC 3.1.3.6). Catalysed by 2',3'-cyclic-nucleotide 2'-phosphodiesterase / 3'-nucleotidase: cpdB; 5'/3'-nucleotidase: surE.
Cyanate <=> Carbamate. Cyanate + H+ + HCO3- <=> CO2 + Carbamate (R03546, EC 4.2.1.104). Catalysed by cyanate lyase: cynS (CFU_0272).
Carbamate <=> Carbamoyl phosphate. ATP + Carbamate <=> ADP + Carbamoyl phosphate (R01395, EC 6.3.5.5). Catalysed by carbamoyl-phosphate synthase large subunit: carB; carbamoyl-phosphate synthase small subunit: carA.
L-Selenocysteine <=> L-Alanine + Hydrogen selenide. L-Selenocysteine + Reduced acceptor <=> Hydrogen selenide + L-Alanine + Acceptor (R03599, EC 4.4.1.16). Catalysed by cysteine desulfurase / selenocysteine lyase: sufS (CFU_2028).
Hydrogen selenide <=> Selenophosphoric acid. ATP + Hydrogen selenide + H2O <=> AMP + Selenophosphoric acid + Orthophosphate (R03595, EC 2.7.9.3). Catalysed by selenide, water dikinase: selD (CFU_1696).
Selenophosphoric acid <=> L-Selenocysteinyl-tRNA(Sec). L-Seryl-tRNA(Sec) + Selenophosphoric acid <=> L-Selenocysteinyl-tRNA(Sec) + Orthophosphate (R08219, EC 2.9.1.1). Catalysed by L-seryl-tRNA(Ser) seleniumtransferase: selA (CFU_0817).
Linoleate <=> Phosphatidylcholine. Phosphatidylcholine + H2O <=> 1-Acyl-sn-glycero-3-phosphocholine + Linoleate (R07064, EC 3.1.1.4). Catalysed by phospholipase A1/A2: pldA.
Glutaminyl-tRNA <=> L-Glutamine. ATP + L-Glutamine + tRNA(Gln) <=> AMP + Diphosphate + Glutaminyl-tRNA (R03652, EC 6.1.1.18). Catalysed by glutaminyl-tRNA synthetase: glnS (CFU_1154).
2-Dehydro-3-deoxy-L-fuconate <=> L-Fuconate. L-Fuconate <=> 2-Dehydro-3-deoxy-L-fuconate + H2O (R03688, EC 4.2.1.68). Catalysed by L-fuconate dehydratase: CFU_2100.
Phylloquinone <=> Phylloquinol. Phylloquinone + NADH + H+ <=> Phylloquinol + NAD+ (R03816, EC 1.6.5.2). Catalysed by NAD(P)H dehydrogenase (quinone): CFU_1367; NAD(P)H dehydrogenase (quinone): wrbA, CFU_2916, CFU_2996; NAD(P)H dehydrogenase (quinone): CFU_0289, ytfG.
Glutaminyl-tRNA <=> L-Glutamyl-tRNA(Gln). Glutaminyl-tRNA + L-Glutamate + Orthophosphate + ADP <=> L-Glutamyl-tRNA(Gln) + L-Glutamine + ATP + H2O (R03905, EC 6.3.5.7). Catalysed by aspartyl-tRNA(Asn)/glutamyl-tRNA(Gln) amidotransferase subunit A: CFU_2824, gatA (CFU_4122); aspartyl-tRNA(Asn)/glutamyl-tRNA(Gln) amidotransferase subunit B: gatB (CFU_4124); aspartyl-tRNA(Asn)/glutamyl-tRNA(Gln) amidotransferase subunit C: gatC (CFU_4121).
2',3'-Cyclic CMP <=> 3'-CMP. 2',3'-Cyclic CMP + H2O <=> 3'-CMP (R03929, EC 3.1.4.16). Catalysed by 2',3'-cyclic-nucleotide 2'-phosphodiesterase / 3'-nucleotidase: cpdB.
3'-CMP <=> Cytidine. 3'-CMP + H2O <=> Cytidine + Orthophosphate (R02370, EC 3.1.3.6). Catalysed by 2',3'-cyclic-nucleotide 2'-phosphodiesterase / 3'-nucleotidase: cpdB; 5'/3'-nucleotidase: surE.
3-Hydroxyisovaleryl-CoA <=> 3-Methylcrotonyl-CoA. 3-Hydroxyisovaleryl-CoA <=> 3-Methylcrotonyl-CoA + H2O (R04137, EC 4.2.1.17). Catalysed by enoyl-CoA hydratase: paaF, CFU_2001; 3-hydroxyacyl-CoA dehydrogenase / enoyl-CoA hydratase / 3-hydroxybutyryl-CoA epimerase: fadB2.
2-Aminoethylphosphonate <=> Phosphonoacetaldehyde. 2-Aminoethylphosphonate + Pyruvate <=> Phosphonoacetaldehyde + L-Alanine (R04152, EC 2.6.1.37). Catalysed by 2-aminoethylphosphonate-pyruvate transaminase: phnW (CFU_0632).
(2S,3S)-3-Hydroxy-2-methylbutanoyl-CoA <=> 2-Methylacetoacetyl-CoA. (2S,3S)-3-Hydroxy-2-methylbutanoyl-CoA + NAD+ <=> 2-Methylacetoacetyl-CoA + NADH + H+ (R04203, EC 1.1.1.35). Catalysed by 3-hydroxyacyl-CoA dehydrogenase / enoyl-CoA hydratase / 3-hydroxybutyryl-CoA epimerase: fadB2.
(2S,3S)-3-Hydroxy-2-methylbutanoyl-CoA <=> 2-Methylbut-2-enoyl-CoA. (2S,3S)-3-Hydroxy-2-methylbutanoyl-CoA <=> 2-Methylbut-2-enoyl-CoA + H2O (R04204, EC 4.2.1.17). Catalysed by enoyl-CoA hydratase: paaF, CFU_2001; 3-hydroxyacyl-CoA dehydrogenase / enoyl-CoA hydratase / 3-hydroxybutyryl-CoA epimerase: fadB2.
2-Methylbut-2-enoyl-CoA <=> (S)-2-Methylbutanoyl-CoA. (S)-2-Methylbutanoyl-CoA + Acceptor <=> 2-Methylbut-2-enoyl-CoA + Reduced acceptor (R03172, EC 1.3.8.7). Catalysed by acyl-CoA dehydrogenase: CFU_3814.
O-1-Alk-1-enyl-2-acyl-sn-glycero-3-phosphoethanolamine <=> 1-Alkenyl-2-acylglycerol. O-1-Alk-1-enyl-2-acyl-sn-glycero-3-phosphoethanolamine + H2O <=> 1-Alkenyl-2-acylglycerol + Ethanolamine phosphate (R07381, EC 3.1.4.3). Catalysed by phospholipase C: CFU_0030, CFU_0341, plcN, plcN2.
Phenylpropanoate <=> cis-3-(Carboxy-ethyl)-3,5-cyclo-hexadiene-1,2-diol. Phenylpropanoate + Oxygen + NADH + H+ <=> cis-3-(Carboxy-ethyl)-3,5-cyclo-hexadiene-1,2-diol + NAD+ (R06782, EC 1.14.12.19). Catalysed by 3-phenylpropionate/trans-cinnamate dioxygenase ferredoxin reductase component: mocF; 3-phenylpropionate/trans-cinnamate dioxygenase ferredoxin component: mocE.
5-Hydroxyindoleacetaldehyde <=> 5-Hydroxyindoleacetate. 5-Hydroxyindoleacetaldehyde + NAD+ + H2O <=> 5-Hydroxyindoleacetate + H+ + NADH (R04903, EC 1.2.1.3). Catalysed by aldehyde dehydrogenase (NAD+): CFU_0325, CFU_2195, alkH.
Se-Methyl-L-selenocysteine <=> Methaneselenol. Se-Methyl-L-selenocysteine + H2O <=> Pyruvate + Ammonia + Methaneselenol (R09366, EC 4.4.1.1). Catalysed by cystathionine gamma-lyase: metB.
L-Selenocystathionine <=> Selenohomocysteine. L-Selenocystathionine + H2O <=> Selenohomocysteine + Ammonia + Pyruvate (R04941, EC 4.4.1.13). Catalysed by cysteine-S-conjugate beta-lyase: metC, metC2.
Selenohomocysteine <=> L-Selenomethionine. Selenohomocysteine + 5-Methyltetrahydropteroyltri-L-glutamate <=> L-Selenomethionine + Tetrahydropteroyltri-L-glutamate (R09365, EC 2.1.1.13, 2.1.1.14). Catalysed by 5-methyltetrahydrofolate--homocysteine methyltransferase: metH; 5-methyltetrahydropteroyltriglutamate--homocysteine methyltransferase: metE.
L-Selenomethionine <=> Methaneselenol. L-Selenomethionine + H2O <=> Methaneselenol + Ammonia + 2-Oxobutanoate (R04770, EC 4.4.1.1). Catalysed by cystathionine gamma-lyase: metB.
L-Selenomethionine <=> Selenomethionyl-tRNA(Met). ATP + L-Selenomethionine + tRNA(Met) <=> AMP + Diphosphate + Selenomethionyl-tRNA(Met) (R04773, EC 6.1.1.10). Catalysed by methionyl-tRNA synthetase: metG (CFU_3479).
2',3'-Cyclic GMP <=> Guanosine 3'-phosphate. 2',3'-Cyclic GMP + H2O <=> Guanosine 3'-phosphate (R05135, EC 3.1.4.16). Catalysed by 2',3'-cyclic-nucleotide 2'-phosphodiesterase / 3'-nucleotidase: cpdB.
Guanosine 3'-phosphate <=> Guanosine. Guanosine 3'-phosphate + H2O <=> Guanosine + Orthophosphate (R02148, EC 3.1.3.6). Catalysed by 2',3'-cyclic-nucleotide 2'-phosphodiesterase / 3'-nucleotidase: cpdB; 5'/3'-nucleotidase: surE.
trans-3-Chloroacrylic acid <=> trans-3-Chloroallyl aldehyde. trans-3-Chloroallyl aldehyde + H2O <=> trans-3-Chloroacrylic acid + 2 H+ (R05237, EC 1.2.1.3). Catalysed by aldehyde dehydrogenase (NAD+): CFU_0325, CFU_2195, alkH.
trans-3-Chloroallyl aldehyde <=> trans-3-Chloro-2-propene-1-ol. trans-3-Chloro-2-propene-1-ol + NAD+ <=> trans-3-Chloroallyl aldehyde + NADH + H+ (R05233, EC 1.1.1.1). Catalysed by alcohol dehydrogenase: CFU_3297; S-(hydroxymethyl)glutathione dehydrogenase / alcohol dehydrogenase: Alcohol dehydrogenase class III.
cis-3-Chloroacrylic acid <=> cis-3-Chloroallyl aldehyde. cis-3-Chloroallyl aldehyde + H2O <=> cis-3-Chloroacrylic acid + 2 H+ (R05238, EC 1.2.1.3). Catalysed by aldehyde dehydrogenase (NAD+): CFU_0325, CFU_2195, alkH.
cis-3-Chloroallyl aldehyde <=> cis-3-Chloro-2-propene-1-ol. cis-3-Chloro-2-propene-1-ol + NAD+ <=> cis-3-Chloroallyl aldehyde + NADH + H+ (R05234, EC 1.1.1.1). Catalysed by alcohol dehydrogenase: CFU_3297; S-(hydroxymethyl)glutathione dehydrogenase / alcohol dehydrogenase: Alcohol dehydrogenase class III.
Chloroacetic acid <=> Chloroacetaldehyde. Chloroacetaldehyde + NAD+ + H2O <=> Chloroacetic acid + NADH + H+ (R05286, EC 1.2.1.3). Catalysed by aldehyde dehydrogenase (NAD+): CFU_0325, CFU_2195, alkH.
Chloroacetic acid <=> Glycolate. Chloroacetic acid + H2O <=> Glycolate + Hydrochloric acid (R05287, EC 3.8.1.2). Catalysed by 2-haloacid dehalogenase: hadL (CFU_0318), CFU_1630, dhlB (CFU_1835), CFU_3630.
cis-2-Chloro-4-carboxymethylenebut-2-en-1,4-olide <=> 2-Chloromaleylacetate. cis-2-Chloro-4-carboxymethylenebut-2-en-1,4-olide + H2O <=> 2-Chloromaleylacetate (R05511, EC 3.1.1.45). Catalysed by carboxymethylenebutenolidase: CFU_0260, CFU_0727.
D-Arabitol <=> D-Xylulose. D-Arabitol + NAD+ <=> D-Xylulose + NADH + H+ (R05604, EC 1.1.1.11). Catalysed by D-arabinitol 4-dehydrogenase: dalD.
D-Galactarate <=> 5-Dehydro-4-deoxy-D-glucarate. D-Galactarate <=> 5-Dehydro-4-deoxy-D-glucarate + H2O (R05608, EC 4.2.1.42). Catalysed by galactarate dehydratase: yhaG (CFU_0237).
(R,R)-Tartaric acid <=> 2-Hydroxy-3-oxosuccinate. (R,R)-Tartaric acid + NAD+ <=> 2-Hydroxy-3-oxosuccinate + NADH + H+ (R06180, EC 1.1.1.93). Catalysed by tartrate dehydrogenase/decarboxylase / D-malate dehydrogenase: ttuC.
1-(1-Alkenyl)-sn-glycero-3-phosphoethanolamine <=> O-1-Alk-1-enyl-2-acyl-sn-glycero-3-phosphoethanolamine. O-1-Alk-1-enyl-2-acyl-sn-glycero-3-phosphoethanolamine + H2O <=> 1-(1-Alkenyl)-sn-glycero-3-phosphoethanolamine + Carboxylate (R07379, EC 3.1.1.4). Catalysed by phospholipase A1/A2: pldA.
4-Fluoromuconolactone <=> 2-Maleylacetate. 4-Fluoromuconolactone + H2O <=> 2-Maleylacetate + Hydrofluoric acid (R08121, EC 3.1.1.45). Catalysed by carboxymethylenebutenolidase: CFU_0260, CFU_0727.
1D-chiro-Inositol <=> 1-Keto-D-chiro-inositol. 1D-chiro-Inositol + NAD+ <=> 1-Keto-D-chiro-inositol + NADH + H+ (R09951, EC 1.1.1.369). Catalysed by myo-inositol 2-dehydrogenase / D-chiro-inositol 1-dehydrogenase: idhA, CFU_1935.
2-Dehydro-3-deoxy-L-fuconate <=> 2,4-Diketo-3-deoxy-L-fuconate. 2-Dehydro-3-deoxy-L-fuconate + NAD+ <=> 2,4-Diketo-3-deoxy-L-fuconate + NADH + H+ (R10690, EC 1.1.1.434). Catalysed by 2-dehydro-3-deoxy-L-fuconate 4-dehydrogenase: ucpA (CFU_2098).
L-Allothreonine <=> L-2-Amino-3-oxobutanoic acid. L-Allothreonine + NADP+ <=> L-2-Amino-3-oxobutanoic acid + NADPH + H+ (R10851, EC 1.1.1.381). Catalysed by 3-hydroxy acid dehydrogenase / malonic semialdehyde reductase: CFU_3402.
(S)-2-Aminobutanoate <=> 2-Oxobutanoate. (S)-2-Aminobutanoate + 2-Oxoglutarate <=> 2-Oxobutanoate + L-Glutamate (R10991, EC 2.6.1.42). Catalysed by branched-chain amino acid aminotransferase: ilvE.
(S)-2-Aminobutanoate <=> gamma-L-Glutamyl-L-2-aminobutyrate. ATP + L-Glutamate + (S)-2-Aminobutanoate <=> ADP + Orthophosphate + gamma-L-Glutamyl-L-2-aminobutyrate (R10993, EC 6.3.2.2). Catalysed by glutamate---cysteine ligase: gshA, gshA2.
gamma-L-Glutamyl-L-2-aminobutyrate <=> Ophthalmate. ATP + gamma-L-Glutamyl-L-2-aminobutyrate + Glycine <=> ADP + Orthophosphate + Ophthalmate (R10994, EC 6.3.2.3). Catalysed by glutathione synthase: gshB.
H. pylori KDO2-lipid IVA <=> Stearoyl-KDO2-lipid IVA. Octadecanoyl-[acyl-carrier protein] + H. pylori KDO2-lipid IVA <=> Stearoyl-KDO2-lipid IVA + Acyl-carrier protein (R12193, EC 2.3.1.-). Catalysed by Kdo2-lipid IVA lauroyltransferase/acyltransferase: CFU_4031, htrB.
Acyl-[acyl-carrier protein] <=> Acyl phosphate. Acyl-[acyl-carrier protein] + Orthophosphate <=> Acyl phosphate + Acyl-carrier protein (R12240, EC 2.3.1.274). Catalysed by phosphate acyltransferase: plsX (CFU_2884).
beta-L-Fucopyranose <=> L-Fucono-1,5-lactone. beta-L-Fucopyranose + NADP+ <=> L-Fucono-1,5-lactone + NADPH + H+ (R13105, EC 1.1.1.435). Catalysed by L-fucose dehydrogenase: sdr3 (CFU_2101).
Acyl-[acyl-carrier protein] + Malonyl-[acyl-carrier protein] <=> 3-Oxoacyl-[acyl-carrier protein] + CO2 + Acyl-carrier protein (R02768, EC 2.3.1.179, 2.3.1.41). Catalysed by 3-oxoacyl-[acyl-carrier-protein] synthase I: CFU_1900; 3-oxoacyl-[acyl-carrier-protein] synthase II: CFU_1089, CFU_1902, fabF.

[Other genes on the map]
petA (CFU_0660): Ubiquinol-cytochrome C reductase iron-sulfur subunit [K00411; EC 7.1.1.8]
petB (CFU_0661): Ubiquinol--cytochrome c reductase, cytochrome B subunit [K00412]
petC (CFU_0662): ubiquinol cytochrome C oxidoreductase, cytochrome C1 subunit [K00413]
CFU_0026: Delta-9 fatty acid desaturase [K00507; EC 1.14.19.1]
jamB2 (CFU_1082): Delta-9 fatty acid desaturase [K00507; EC 1.14.19.1]
jamB3 (CFU_1083): Delta-9 fatty acid desaturase [K00507; EC 1.14.19.1]
CFU_1231: Delta-9 fatty acid desaturase [K00507; EC 1.14.19.1]
atpB (CFU_4398): ATP synthase A chain [K02108]
atpF (CFU_4396): ATP synthase B chain [K02109]
atpE (CFU_4397): ATP synthase C chain [K02110]
atpA (CFU_4394): ATP synthase alpha chain [K02111; EC 7.1.2.2, 7.2.2.1]
atpD (CFU_4392): ATP synthase beta chain [K02112; EC 7.1.2.2, 7.2.2.1]
atpH (CFU_4395): ATP synthase delta chain [K02113]
atpC2 (CFU_4187): ATP synthase epsilon chain [K02114]
atpC (CFU_4391): ATP synthase epsilon chain [K02114]
atpG (CFU_4393): ATP synthase gamma chain [K02115]
ctaG (CFU_0557): Cytochrome oxidase biogenesis protein Cox11-CtaG, copper delivery to Cox1 [K02258]
ctaD (CFU_0555): Cytochrome c oxidase polypeptide I [K02274; EC 7.1.1.9]
coxN (CFU_1667): Alternative cytochrome c oxidase polypeptide [K02274; EC 7.1.1.9]
coxB (CFU_0554): Cytochrome c oxidase polypeptide II [K02275; EC 7.1.1.9]
coxM (CFU_1666): Alternative cytochrome c oxidase polypeptide [K02275; EC 7.1.1.9]
soxH (CFU_1839): putative cytochrome C oxidase polypeptide II oxidoreductase protein [K02275; EC 7.1.1.9]
coxC (CFU_0559): Cytochrome c oxidase polypeptide III [K02276; EC 7.1.1.9]
coxO (CFU_1668): Alternative cytochrome c oxidase polypeptide [K02276; EC 7.1.1.9]
coxP (CFU_1669): Alternative cytochrome c oxidase polypeptide [K02276; EC 7.1.1.9]
CFU_1670: Putative subunit of Alternative cytochrome c oxidase [K02277; EC 7.1.1.9]
cyoC (CFU_2205): Cytochrome O ubiquinol oxidase subunit III [K02299]
cyoD (CFU_2204): Cytochrome O ubiquinol oxidase subunit IV [K02300]
fucU (CFU_2193): sugar binding or transport, RbsD/FucU [K02431; EC 5.1.3.29]
CFU_4132: Ferredoxin [K02639]
rfaC (CFU_0815): Lipopolysaccharide heptosyltransferase I [K02841; EC 2.4.99.23]
rfaL (CFU_0830): membrane spanning protein involved in lipopolysaccharide biosynthesis [K02847; EC 2.4.99.26]
ftsI (CFU_3948): Cell division protein ftsI (Peptidoglycan synthetase) [K03587; EC 3.4.16.4]
mtgA (CFU_0788): Monofunctional biosynthetic peptidoglycan transglycosylase [K03814; EC 2.4.99.28]
ndh (CFU_3421): NADH dehydrogenase [K03885; EC 1.6.5.9]
mrcA (CFU_0452): Multimodular transpeptidase-transglycosylase [K05366; EC 2.4.99.28, 3.4.16.4]
mrcA2 (CFU_2815): Multimodular transpeptidase-transglycosylase [K05366; EC 2.4.99.28, 3.4.16.4]
pbpC (CFU_3342): Multimodular transpeptidase-transglycosylase [K05367; EC 2.4.99.28]
CFU_3343: Multimodular transpeptidase-transglycosylase [K05367; EC 2.4.99.28]
mrdA (CFU_4117): Putative Penicillin-binding protein 2 (PBP-2) (MrdA) [K05515; EC 3.4.16.4]
dac (CFU_4214): D-alanyl-D-alanine carboxypeptidase [K07258; EC 3.4.16.4]
dacB (CFU_3703): D-alanyl-D-alanine carboxypeptidase [K07259; EC 3.4.16.4, 3.4.21.-]
nirM (CFU_0898): Cytochrome c551/c552 [K08738]
pvdA (CFU_2294): L-ornithine 5-monooxygenase [K10531; EC 1.14.13.195, 1.14.13.196]
CFU_0865: Phosphoserine phosphatase [K21830; EC 3.1.3.75]

Name of this pathway: Metabolic pathways - Collimonas fungivorans
KEGG pathway cfu01100

[Modules complete in this genome]
Valine/isoleucine biosynthesis, pyruvate => valine / 2-oxobutanoate => isoleucine (M00019)
Serine biosynthesis, glycerate-3P => serine (M00020)
Shikimate pathway, phosphoenolpyruvate + erythrose-4P => chorismate (M00022)
Tryptophan biosynthesis, chorismate => tryptophan (M00023)
Phenylalanine biosynthesis, chorismate => phenylpyruvate => phenylalanine (M00024)
Tyrosine biosynthesis, chorismate => HPP => tyrosine (M00025)
Riboflavin biosynthesis, plants and bacteria, GTP => riboflavin/FMN/FAD (M00125)
Tetrahydrofolate biosynthesis, GTP => THF (M00126)
Histidine biosynthesis, PRPP => histidine (M00026)
Ornithine biosynthesis, glutamate => ornithine (M00028)
Methionine degradation (M00035)
De novo purine biosynthesis, PRPP + glutamine => IMP (M00048)
Adenine ribonucleotide biosynthesis, IMP => ADP,ATP (M00049)
Guanine ribonucleotide biosynthesis, IMP => GDP,GTP (M00050)
Pyrimidine ribonucleotide biosynthesis, UMP => UDP/UTP,CDP/CTP (M00052)
Deoxyribonucleotide biosynthesis, ADP/GDP/CDP/UDP => dATP/dGTP/dCTP/dUTP (M00053)
beta-Oxidation, acyl-CoA synthesis (M00086)
CMP-KDO biosynthesis, ribulose-5P => CMP-KDO (M00063)
Cysteine biosynthesis, homocysteine + serine => cysteine (M00338)
Tyrosine degradation, tyrosine => homogentisate (M00044)
Histidine degradation, histidine => N-formiminoglutamate => glutamate (M00045)
NADH:quinone oxidoreductase, prokaryotes (M00144)
Succinate dehydrogenase, prokaryotes (M00149)
Citrate cycle, first carbon oxidation, oxaloacetate => 2-oxoglutarate (M00010)
Citrate cycle, second carbon oxidation, 2-oxoglutarate => oxaloacetate (M00011)
Glyoxylate cycle (M00012)
Glycolysis, core module involving three-carbon compounds (M00002)
Gluconeogenesis, oxaloacetate => fructose-6P (M00003)
Pentose phosphate pathway (Pentose phosphate cycle) (M00004)
PRPP biosynthesis, ribose-5P => PRPP (M00005)
Pentose phosphate pathway, oxidative phase, glucose-6P => ribulose-5P (M00006)
Glycolysis (Embden-Meyerhof pathway), glucose => pyruvate (M00001)
NAD biosynthesis, aspartate => quinolinate => NAD (M00115)
Ubiquinone biosynthesis, prokaryotes, chorismate (+ polyprenyl-PP) => ubiquinol (M00117)
Glutathione biosynthesis, glutamate => glutathione (M00118)
Pantothenate biosynthesis, valine/L-aspartate => pantothenate (M00119)
Pentose phosphate pathway, non-oxidative phase, fructose-6P => ribose-5P (M00007)
Entner-Doudoroff pathway, glucose-6P => glyceraldehyde-3P + pyruvate (M00008)
Citrate cycle (TCA cycle, Krebs cycle) (M00009)
Proline biosynthesis, glutamate => proline (M00015)
Lysine biosynthesis, succinyl-DAP pathway, aspartate => lysine (M00016)
Threonine biosynthesis, aspartate => homoserine => threonine (M00018)
Coenzyme A biosynthesis, pantothenate => CoA (M00120)
Heme biosynthesis, plants and bacteria, glutamate => heme (M00121)
Biotin biosynthesis, pimeloyl-ACP/CoA => biotin (M00123)
Cytochrome bc1 complex respiratory unit (M00151)
Cytochrome c oxidase, prokaryotes (M00155)
UDP-Glc biosynthesis, Glc => UDP-Glc (M00549)
Galactonate degradation, De Ley-Doudoroff pathway, galactonate => glycerate-3P (M00552)
Betaine biosynthesis, choline => betaine (M00555)
Glycine cleavage system (M00621)
Cytochrome o ubiquinol oxidase (M00417)
Isoleucine biosynthesis, threonine => 2-oxobutanoate => isoleucine (M00570)
F-type ATPase, prokaryotes and chloroplasts (M00157)
Leucine biosynthesis, 2-oxoisovalerate => 2-oxoisocaproate (M00432)
Fatty acid biosynthesis, initiation (M00082)
Fatty acid biosynthesis, elongation (M00083)
CAM (Crassulacean acid metabolism), dark (M00168)
Pyruvate oxidation, pyruvate => acetyl-CoA (M00307)
beta-Oxidation (M00087)
Phosphatidylethanolamine (PE) biosynthesis, PA => PS => PE (M00093)
Arginine biosynthesis, ornithine => arginine (M00844)
dTDP-L-Rha biosynthesis, Glc-1P => dTDP-L-Rha (M00793)
Lipoic acid biosynthesis, plants and bacteria, octanoyl-ACP => dihydrolipoyl-E2/H (M00881)
Pyrimidine deoxyribonucleotide biosynthesis, UDP => dTTP (M00938)
Betaine degradation, bacteria, betaine => pyruvate (M00975)
Proline degradation, proline => glutamate (M00970)
Guanine ribonucleotide degradation, GMP => Urate (M00959)
UDP-GlcNAc biosynthesis, prokaryotes, Fru-6P => UDP-GlcNAc (M00909)
Adenine ribonucleotide degradation, AMP => Urate (M00958)
UDP-MurNAc biosynthesis, Fru-6P => UDP-MurNAc (M00995)
PreQ1 biosynthesis, GTP => 7-Aminomethyl-7-deazaguanine (M00988)
GDP-D-Rha4N biosynthesis, Fru-6P => GDP-D-Rha4N (M01006)
UDP-MurNAc biosynthesis, anhMurNAc => UDP-MurNAc (M00996)
Methylcitrate cycle (M00982)
GDP-Man biosynthesis, Fru-6P => GDP-Man (M01000)
GDP-D-Rha biosynthesis, GDP-Man => GDP-D-Rha (M01018)

[Related pathways]
Glycolysis / Gluconeogenesis; Citrate cycle (TCA cycle); Pentose phosphate pathway; Pentose and glucuronate interconversions; Fructose and mannose metabolism; Galactose metabolism; Ascorbate and aldarate metabolism; Fatty acid biosynthesis; Fatty acid degradation; Steroid biosynthesis; Ubiquinone and other terpenoid-quinone biosynthesis; Oxidative phosphorylation; Arginine biosynthesis; Purine metabolism; Pyrimidine metabolism; Alanine, aspartate and glutamate metabolism; Glycine, serine and threonine metabolism; Monobactam biosynthesis; Cysteine and methionine metabolism; Valine, leucine and isoleucine degradation; Valine, leucine and isoleucine biosynthesis; Lysine biosynthesis; Lysine degradation; Penicillin and cephalosporin biosynthesis; Arginine and proline metabolism; Carbapenem biosynthesis; Histidine metabolism; Tyrosine metabolism; Phenylalanine metabolism; Chlorocyclohexane and chlorobenzene degradation; Benzoate degradation; Fluorobenzoate degradation; Tryptophan metabolism; Phenylalanine, tyrosine and tryptophan biosynthesis; Novobiocin biosynthesis; beta-Alanine metabolism; Taurine and hypotaurine metabolism; Phosphonate and phosphinate metabolism; Selenocompound metabolism; Cyanoamino acid metabolism; D-Amino acid metabolism; Glutathione metabolism; Starch and sucrose metabolism; Amino sugar and nucleotide sugar metabolism; Streptomycin biosynthesis; Polyketide sugar unit biosynthesis; Acarbose and validamycin biosynthesis; Lipopolysaccharide biosynthesis; O-Antigen nucleotide sugar biosynthesis; Exopolysaccharide biosynthesis; Peptidoglycan biosynthesis; Teichoic acid biosynthesis; Glycerolipid metabolism; Inositol phosphate metabolism; Glycerophospholipid metabolism; Ether lipid metabolism; alpha-Linolenic acid metabolism; Pyruvate metabolism; Dioxin degradation; Xylene degradation; Toluene degradation; Chloroalkane and chloroalkene degradation; Naphthalene degradation; Aminobenzoate degradation; Glyoxylate and dicarboxylate metabolism; Nitrotoluene degradation; Propanoate metabolism; Styrene degradation; Butanoate metabolism; C5-Branched dibasic acid metabolism; One carbon pool by folate; Methane metabolism; Thiamine metabolism; Riboflavin metabolism; Vitamin B6 metabolism; Nicotinate and nicotinamide metabolism; Pantothenate and CoA biosynthesis; Biotin metabolism; Lipoic acid metabolism; Folate biosynthesis; Porphyrin metabolism; Terpenoid backbone biosynthesis; Carotenoid biosynthesis; Pinene, camphor and geraniol degradation; Nitrogen metabolism; Sulfur metabolism; Caprolactam degradation; Biosynthesis of various plant secondary metabolites; Biosynthesis of unsaturated fatty acids
